Glycine and Serine Metabolism in an organism or community that the file does not name
Subsystem of SRR9220210.asm1 (Gibbons-Lab/2021_microbiome_course_data), a genome-scale metabolic model of an organism or community that the file does not name. It holds 11 reactions and 14 genes.
The model file names no subsystems; reactions are grouped by the subsystem or pathway that their identifiers have in BiGG, VMH, KEGG or MetaCyc, so a group may be only a fragment of its pathway.

1. D-serine dehydrogenase
   Nicotinamide adenine dinucleotide phosphate + D-Serine ⇌ 2-Aminomalonate semialdehyde + H+ + Nicotinamide adenine dinucleotide phosphate - reduced  (cytosol)
   Genes: k141_192_8 or k141_229_7

2. L-serine dehydrogenase, EC 1.1.1.276
   Nicotinamide adenine dinucleotide phosphate + L-Serine ⇌ 2-Aminomalonate semialdehyde + H+ + Nicotinamide adenine dinucleotide phosphate - reduced  (cytosol)
   Genes: k141_192_8 or k141_229_7

3. Glycerate kinase, EC 2.7.1.165, 2.7.1.31
   ATP + (R)-Glycerate → D-Glycerate 2-phosphate + ADP + H+  (cytosol)
   Genes: k141_27_50

4. Phosphoglycerate dehydrogenase, EC 1.1.1.95
   3-Phospho-D-glycerate + Nicotinamide adenine dinucleotide → 3-Phosphohydroxypyruvate + H+ + Nicotinamide adenine dinucleotide - reduced  (cytosol)
   Genes: k141_56_8

5. Phosphoserine transaminase, EC 2.6.1.52
   3-Phosphohydroxypyruvate + L-Glutamate → 2-Oxoglutarate + O-Phospho-L-serine  (cytosol)

6. Phosphoserine phosphatase (L-serine), EC 3.1.3.3
   H2O + O-Phospho-L-serine → Phosphate + L-Serine  (cytosol)
   Genes: k141_165_5 or k141_68_2 or k141_86_34

7. Glycine hydroxymethyltransferase, reversible, EC 2.1.2.1
   L-Serine + 5,6,7,8-Tetrahydrofolate ⇌ Glycine + H2O + 5,10-Methylenetetrahydrofolate  (cytosol)
   Genes: k141_181_19

8. Glycine C-acetyltransferase, EC 2.3.1.29, 2.3.1.37
   Acetyl-CoA + Glycine ⇌ L-2-Amino-3-oxobutanoate + Coenzyme A  (cytosol)
   Genes: k141_149_34

9. L-serine deaminase, EC 4.3.1.15, 4.3.1.17, 4.3.1.19
   L-Serine → Ammonium + Pyruvate  (cytosol)
   Genes: k141_149_29 or k141_213_31 or (k141_213_30 and k141_213_31)

10. D-serine deaminase, EC 4.3.1.18
   D-Serine → Ammonium + Pyruvate  (cytosol)
   Genes: k141_149_29

11. L-threonine dehydrogenase, EC 1.1.1.103
   Nicotinamide adenine dinucleotide + L-Threonine → L-2-Amino-3-oxobutanoate + H+ + Nicotinamide adenine dinucleotide - reduced  (cytosol)
   Genes: k141_149_33 or k141_179_19